Terpenoid backbone biosynthesis in an organism or community that the file does not name
Subsystem of Psychrobacter_sp_S18_bc14_testmultiplegenomes (TheMEMOLab/SalmonMicrobialGenomeAtlas_SMGA), a genome-scale metabolic model of an organism or community that the file does not name. It holds 12 reactions and 10 genes.

- Glyceraldehyde 3-phosphate + H+ + Pyruvate -> CO2 + 1-deoxy-D-xylulose 5-phosphate in the cytosol. 1-deoxy-D-xylulose 5-phosphate synthase (EC 2.2.1.7), encoded by Psychrobacter_sp._S18_bc14__testmultiplegenomes.RAST.CDS.2735 or Psychrobacter_sp._S18_bc14__testmultiplegenomes.RAST.CDS.2734.
- 1-deoxy-D-xylulose 5-phosphate + H+ + NADPH <-> 2-C-methyl-D-erythritol 4-phosphate + NADP+ in the cytosol. 1-deoxy-D-xylulose reductoisomerase, reversible, encoded by Psychrobacter_sp._S18_bc14__testmultiplegenomes.RAST.CDS.1332 or Psychrobacter_sp._S18_bc14__testmultiplegenomes.RAST.CDS.1331.
- 2-C-methyl-D-erythritol 4-phosphate + CTP + H+ -> 4-(cytidine 5-diphospho)-2-C-methyl-D-erythritol + Diphosphate in the cytosol. 2-C-methyl-D-erythritol 4-phosphate cytidylyltransferase (EC 2.7.7.60), encoded by Psychrobacter_sp._S18_bc14__testmultiplegenomes.RAST.CDS.1467.
- 4-(cytidine 5-diphospho)-2-C-methyl-D-erythritol + ATP -> 2-phospho-4-(cytidine 5-diphospho)-2-C-methyl-D-erythritol + ADP + H+ in the cytosol. 4-(cytidine 5-diphospho)-2-C-methyl-D-erythritol kinase (EC 2.7.1.148), encoded by Psychrobacter_sp._S18_bc14__testmultiplegenomes.RAST.CDS.2637.
- 2-phospho-4-(cytidine 5-diphospho)-2-C-methyl-D-erythritol -> 2-C-methyl-D-erythritol 2,4-cyclodiphosphate + CMP in the cytosol. 2-C-methyl-D-erythritol 2,4-cyclodiphosphate synthase (EC 4.6.1.12), encoded by Psychrobacter_sp._S18_bc14__testmultiplegenomes.RAST.CDS.832.
- 2-C-methyl-D-erythritol 2,4-cyclodiphosphate + NADH -> 1-hydroxy-2-methyl-2-(E)-butenyl 4-diphosphate + H2O + NAD+ in the cytosol. 2C-methyl-D-erythritol 2,4 cyclodiphosphate dehydratase, no gene assigned.
- 1-hydroxy-2-methyl-2-(E)-butenyl 4-diphosphate + H+ + NADH -> Dimethylallyl diphosphate + H2O + NAD+ in the cytosol. 1-hydroxy-2-methyl-2-(E)-butenyl 4-diphosphate reductase (dmpp) (EC 1.17.1.2), encoded by Psychrobacter_sp._S18_bc14__testmultiplegenomes.RAST.CDS.1655 or Psychrobacter_sp._S18_bc14__testmultiplegenomes.RAST.CDS.1656.
- 1-hydroxy-2-methyl-2-(E)-butenyl 4-diphosphate + H+ + NADPH -> H2O + Isopentenyl diphosphate + NADP+ in the cytosol. isopentenyl-diphosphateNAD(P)+ oxidoreductase, encoded by Psychrobacter_sp._S18_bc14__testmultiplegenomes.RAST.CDS.1655 or Psychrobacter_sp._S18_bc14__testmultiplegenomes.RAST.CDS.1656.
- all-trans-Heptaprenyl diphosphate + Isopentenyl diphosphate -> all-trans-Octaprenyl diphosphate + Diphosphate in the cytosol. all-trans-Heptaprenyltransferase, no gene assigned.
- 7 Isopentenyl diphosphate + trans,trans,cis-Geranylgeranyl diphosphate -> 7 Diphosphate + Undecaprenyl diphosphate in the cytosol. di-trans,poly-cis-Decaprenyl-diphosphate:isopentenyl-diphosphate, no gene assigned.
- Farnesyl diphosphate + 4 Isopentenyl diphosphate -> all-trans-Heptaprenyl diphosphate + 4 Diphosphate in the cytosol. prenyl transferase, no gene assigned.
- 4-hydroxybenzoate + all-trans-Nonaprenyl diphosphate; solanesyl diphosphate <-> Nonaprenyl-4-hydroxybenzoate + Diphosphate in the cytosol. solanesyl-diphosphate:4-hydroxybenzoate nonaprenyltransferase, encoded by Psychrobacter_sp._S18_bc14__testmultiplegenomes.RAST.CDS.1630.